A KEGG organism pathway
Organism: Curtobacterium sp. TXMA1 (Prokaryotes > Bacteria > Actinomycetota > Curtobacterium)
Projected from a reference pathway through KEGG orthologs, so not all of it need apply to this organism.
Only part of this genome's gene assignments is listed here.

Reaction sequence 1:
Step 1: Pyruvate => (S)-2-Acetolactate. (S)-2-Acetolactate + CO2 <=> 2 Pyruvate (R00226, EC 2.2.1.6). Catalysed by acetolactate synthase I/III small subunit: ilvN (LCG91_10005).
Step 2: (S)-2-Acetolactate <=> 3-Hydroxy-3-methyl-2-oxobutanoic acid (R05071, EC 1.1.1.86). Catalysed by ketol-acid reductoisomerase: ilvC (LCG91_10000).
Step 3: 3-Hydroxy-3-methyl-2-oxobutanoic acid => (R)-2,3-Dihydroxy-3-methylbutanoate. (R)-2,3-Dihydroxy-3-methylbutanoate + NADP+ <=> 3-Hydroxy-3-methyl-2-oxobutanoic acid + NADPH + H+ (R04440, EC 1.1.1.86). Catalysed by ketol-acid reductoisomerase: ilvC.
- Alternative to steps 2-3: (S)-2-Acetolactate => (R)-2,3-Dihydroxy-3-methylbutanoate. (R)-2,3-Dihydroxy-3-methylbutanoate + NADP+ <=> (S)-2-Acetolactate + NADPH + H+ (R04439, EC 1.1.1.86). Catalysed by ketol-acid reductoisomerase: ilvC.
Step 4: (R)-2,3-Dihydroxy-3-methylbutanoate => 3-Methyl-2-oxobutanoic acid. (R)-2,3-Dihydroxy-3-methylbutanoate <=> 3-Methyl-2-oxobutanoic acid + H2O (R04441, EC 4.2.1.9). Catalysed by dihydroxy-acid dehydratase: ilvD (LCG91_10015).
Step 5: 3-Methyl-2-oxobutanoic acid <=> L-Valine. L-Valine + 2-Oxoglutarate <=> 3-Methyl-2-oxobutanoic acid + L-Glutamate (R01214, EC 2.6.1.42). Catalysed by branched-chain amino acid aminotransferase: LCG91_09970.
Step 6: New starting compound: 2-Oxobutanoate => (S)-2-Aceto-2-hydroxybutanoate. Pyruvate + 2-Oxobutanoate <=> (S)-2-Aceto-2-hydroxybutanoate + CO2 (R08648, EC 2.2.1.6). Catalysed by acetolactate synthase I/III small subunit: ilvN.
Step 7: (S)-2-Aceto-2-hydroxybutanoate <=> (R)-3-Hydroxy-3-methyl-2-oxopentanoate (R05069, EC 1.1.1.86). Catalysed by ketol-acid reductoisomerase: ilvC.
Step 8: (R)-3-Hydroxy-3-methyl-2-oxopentanoate => (R)-2,3-Dihydroxy-3-methylpentanoate. (R)-2,3-Dihydroxy-3-methylpentanoate + NADP+ <=> (R)-3-Hydroxy-3-methyl-2-oxopentanoate + NADPH + H+ (R05068, EC 1.1.1.86). Catalysed by ketol-acid reductoisomerase: ilvC.
Step 9: (R)-2,3-Dihydroxy-3-methylpentanoate => (S)-3-Methyl-2-oxopentanoic acid. (R)-2,3-Dihydroxy-3-methylpentanoate <=> (S)-3-Methyl-2-oxopentanoic acid + H2O (R05070, EC 4.2.1.9). Catalysed by dihydroxy-acid dehydratase: ilvD.
Step 10: (S)-3-Methyl-2-oxopentanoic acid <=> L-Isoleucine. L-Isoleucine + 2-Oxoglutarate <=> (S)-3-Methyl-2-oxopentanoic acid + L-Glutamate (R02199, EC 2.6.1.42). Catalysed by branched-chain amino acid aminotransferase: LCG91_09970.

Reaction sequence 2 (genes listed for only part of it):
Step 1: 3-Methyl-2-oxobutanoic acid + Acetyl-CoA => alpha-Isopropylmalate. alpha-Isopropylmalate + CoA <=> Acetyl-CoA + 3-Methyl-2-oxobutanoic acid + H2O (R01213, EC 2.3.3.13). Catalysed by 2-isopropylmalate synthase: leuA (LCG91_06665).
Step 2: alpha-Isopropylmalate => (2R,3S)-3-Isopropylmalate. alpha-Isopropylmalate <=> 2-Isopropylmaleate + H2O (R03968, EC 4.2.1.33). Catalysed by 3-isopropylmalate/(R)-2-methylmalate dehydratase large subunit: leuC (LCG91_09810); 3-isopropylmalate/(R)-2-methylmalate dehydratase small subunit: leuD (LCG91_09805). Then: (2R,3S)-3-Isopropylmalate <=> 2-Isopropylmaleate + H2O (R04001, EC 4.2.1.33). Catalysed by 3-isopropylmalate/(R)-2-methylmalate dehydratase large subunit: leuC; 3-isopropylmalate/(R)-2-methylmalate dehydratase small subunit: leuD.
Step 3: (2R,3S)-3-Isopropylmalate => 4-Methyl-2-oxopentanoate. Reaction R04426 then R01652.

Further reactions:
- N-Acetyl-L-glutamate => N-Acetyl-L-glutamate 5-phosphate. ATP + N-Acetyl-L-glutamate <=> ADP + N-Acetyl-L-glutamate 5-phosphate (R02649, EC 2.7.2.8). Catalysed by acetylglutamate kinase: argB (LCG91_13830).
- (R)-2-Methylmalate => 2-Methylmaleate. (R)-2-Methylmalate <=> 2-Methylmaleate + H2O (R03896, EC 4.2.1.35). Catalysed by 3-isopropylmalate/(R)-2-methylmalate dehydratase large subunit: leuC; 3-isopropylmalate/(R)-2-methylmalate dehydratase small subunit: leuD.
- 2-Methylmaleate => D-erythro-3-Methylmalate. 2-Methylmaleate + H2O <=> D-erythro-3-Methylmalate (R03898, EC 4.2.1.35). Catalysed by 3-isopropylmalate/(R)-2-methylmalate dehydratase large subunit: leuC; 3-isopropylmalate/(R)-2-methylmalate dehydratase small subunit: leuD.
- 4-Phospho-L-aspartate => L-Aspartate 4-semialdehyde. L-Aspartate 4-semialdehyde + Orthophosphate + NADP+ <=> 4-Phospho-L-aspartate + NADPH + H+ (R02291, EC 1.2.1.11). Catalysed by aspartate-semialdehyde dehydrogenase: LCG91_10785.
- 2-Oxoglutarate => Succinyl-CoA. 2-Oxoglutarate + CoA + NAD+ <=> Succinyl-CoA + CO2 + NADH + H+ (R08549, EC 1.2.1.105). Catalysed by dihydrolipoyl dehydrogenase: lpdA (LCG91_07175); multifunctional 2-oxoglutarate metabolism enzyme: LCG91_09435.
- 2-Oxoadipate => Glutaryl-CoA. 2-Oxoadipate + CoA + NAD+ <=> Glutaryl-CoA + CO2 + NADH + H+ (R01933, EC 1.2.1.-). Catalysed by dihydrolipoyl dehydrogenase: lpdA.
- Pyruvate => Acetyl-CoA. Pyruvate + CoA + NAD+ <=> Acetyl-CoA + CO2 + NADH + H+ (R00209, EC 1.2.1.104). Catalysed by dihydrolipoyl dehydrogenase: lpdA; pyruvate dehydrogenase E2 component (dihydrolipoyllysine-residue acetyltransferase): sucB (LCG91_07170).
- 3-Methyl-2-oxobutanoic acid => 2-Methylpropanoyl-CoA. 3-Methyl-2-oxobutanoic acid + CoA + NAD+ <=> 2-Methylpropanoyl-CoA + CO2 + NADH + H+ (R01210, EC 1.2.1.25). Catalysed by 2-oxoisovalerate dehydrogenase E1 component subunit beta: LCG91_01785; dihydrolipoyl dehydrogenase: lpdA; 2-oxoisovalerate dehydrogenase E2 component (dihydrolipoyl transacylase): LCG91_01790.
- 2-Oxobutanoate <=> (S)-2-Aminobutanoate. (S)-2-Aminobutanoate + 2-Oxoglutarate <=> 2-Oxobutanoate + L-Glutamate (R10991, EC 2.6.1.42). Catalysed by branched-chain amino acid aminotransferase: LCG91_09970.
- (S)-3-Methyl-2-oxopentanoic acid => (S)-2-Methylbutanoyl-CoA. (S)-3-Methyl-2-oxopentanoic acid + CoA + NAD+ <=> (S)-2-Methylbutanoyl-CoA + CO2 + NADH + H+ (R03171, EC 1.2.1.25). Catalysed by 2-oxoisovalerate dehydrogenase E1 component subunit beta: LCG91_01785; dihydrolipoyl dehydrogenase: lpdA; 2-oxoisovalerate dehydrogenase E2 component (dihydrolipoyl transacylase): LCG91_01790.
- alpha-Isopropylmalate => (2R,3S)-3-Isopropylmalate. (2R,3S)-3-Isopropylmalate <=> alpha-Isopropylmalate (R10170, EC 4.2.1.33). Catalysed by 3-isopropylmalate/(R)-2-methylmalate dehydratase large subunit: leuC; 3-isopropylmalate/(R)-2-methylmalate dehydratase small subunit: leuD.
- 4-Methyl-2-oxopentanoate <=> L-Leucine. L-Leucine + 2-Oxoglutarate <=> 4-Methyl-2-oxopentanoate + L-Glutamate (R01090, EC 2.6.1.42). Catalysed by branched-chain amino acid aminotransferase: LCG91_09970.
- 4-Methyl-2-oxopentanoate => 3-Methylbutanoyl-CoA. 4-Methyl-2-oxopentanoate + CoA + NAD+ <=> 3-Methylbutanoyl-CoA + CO2 + NADH + H+ (R01651, EC 1.2.1.25). Catalysed by 2-oxoisovalerate dehydrogenase E1 component subunit beta: LCG91_01785; dihydrolipoyl dehydrogenase: lpdA; 2-oxoisovalerate dehydrogenase E2 component (dihydrolipoyl transacylase): LCG91_01790.
- 2-(2'-Methylthio)ethylmalic acid <=> 3-(2'-Methylthio)ethylmalic acid (R08620, EC 4.2.1.170). Catalysed by 3-isopropylmalate/(R)-2-methylmalate dehydratase large subunit: leuC.
- Links 2-Oxo-5-methylthiopentanoic acid and Homomethionine. 2-Oxo-5-methylthiopentanoic acid + L-Amino acid <=> Homomethionine + 2-Oxo acid (R08622, EC 2.6.1.-). Catalysed by branched-chain amino acid aminotransferase: LCG91_09970.
- 2-(3'-Methylthio)propylmalic acid <=> 3-(3'-Methylthio)propylmalic acid (R08624, EC 4.2.1.170). Catalysed by 3-isopropylmalate/(R)-2-methylmalate dehydratase large subunit: leuC.
- Links 2-Oxo-6-methylthiohexanoic acid and Dihomomethionine. 2-Oxo-6-methylthiohexanoic acid + L-Amino acid <=> Dihomomethionine + 2-Oxo acid (R08626, EC 2.6.1.-). Catalysed by branched-chain amino acid aminotransferase: LCG91_09970.
- 2-(4'-Methylthio)butylmalic acid <=> 3-(4'-Methylthio)butylmalic acid (R08628, EC 4.2.1.170). Catalysed by 3-isopropylmalate/(R)-2-methylmalate dehydratase large subunit: leuC.
- 2-(5'-Methylthio)pentylmalic acid <=> 3-(5'-Methylthio)pentylmalic acid (R08634, EC 4.2.1.170). Catalysed by 3-isopropylmalate/(R)-2-methylmalate dehydratase large subunit: leuC.
- 2-(6'-Methylthio)hexylmalic acid <=> 3-(6'-Methylthio)hexylmalic acid (R08641, EC 4.2.1.170). Catalysed by 3-isopropylmalate/(R)-2-methylmalate dehydratase large subunit: leuC.
- 2-(7'-Methylthio)heptylmalic acid <=> 3-(7'-Methylthio)heptylmalic acid (R08645, EC 4.2.1.170). Catalysed by 3-isopropylmalate/(R)-2-methylmalate dehydratase large subunit: leuC.

Name of this pathway: 2-Oxocarboxylic acid metabolism - Curtobacterium sp. TXMA1
KEGG pathway curt01210
Class: Pathway map

Modules complete in this genome:
- Valine/isoleucine biosynthesis, pyruvate => valine / 2-oxobutanoate => isoleucine (M00019)
- Ornithine biosynthesis, glutamate => ornithine (M00028)
- Citrate cycle, second carbon oxidation, 2-oxoglutarate => oxaloacetate (M00011)
- Leucine biosynthesis, 2-oxoisovalerate => 2-oxoisocaproate (M00432)
